Glycolysis/gluconeogenesis in Staphylococcus aureus subsp aureus 21209
Subsystem of AGORA2 Staphylococcus aureus subsp aureus 21209, a genome-scale metabolic model of Staphylococcus aureus subsp aureus 21209, version 2.01. It holds 33 reactions and 31 genes.

- Water + Salicin 6-phosphate => 2-(Hydroxymethyl)phenol + D-Glucose 6-phosphate in the cytosol. 6-phospho-beta-glucosidase (EC 3.2.1.86), encoded by SA21209_RS09395.
- D-Glucose 6-phosphate <=> beta-D-glucose 6-phosphate in the cytosol. alpha-D-Glucose 6-phosphate ketol-isomerase (EC 5.3.1.9), encoded by SA21209_RS17615.
- beta-D-glucose 6-phosphate <=> D-Fructose 6-phosphate in the cytosol. beta-D-Glucose 6-phosphate ketol-isomerase (EC 5.3.1.9), encoded by SA21209_RS17615.
- ATP + D-Fructose 6-phosphate => ADP + D-Fructose 1,6-bisphosphate + proton in the cytosol. Phosphofructokinase (EC 2.7.1.11), encoded by 904735.3.48_22.peg.
- D-Fructose 1,6-bisphosphate <=> Dihydroxyacetone phosphate + Glyceraldehyde 3-phosphate in the cytosol. Fructose-Bisphosphate Aldolase (EC 4.1.2.13), encoded by 904735.3.1873_4.peg or 904735.3.2236_5.peg.
- Dihydroxyacetone phosphate <=> Glyceraldehyde 3-phosphate in the cytosol. Triose-Phosphate Isomerase (EC 5.3.1.1), encoded by 904735.3.8_45.peg.
- Glyceraldehyde 3-phosphate + Nicotinamide adenine dinucleotide + hydrogenphosphate <=> 3-Phospho-D-glyceroyl phosphate + proton + Nicotinamide adenine dinucleotide - reduced in the cytosol. Glyceraldehyde-3-Phosphate Dehydrogenase (EC 1.2.1.12, 1.2.1.59), no gene assigned.
- 3-Phospho-D-glyceroyl phosphate + Water => 3-Phospho-D-glycerate + proton + hydrogenphosphate in the cytosol. Acylphosphatase (EC 3.6.1.7), encoded by SA21209_RS09280.
- 3-Phospho-D-glycerate + ATP <=> 3-Phospho-D-glyceroyl phosphate + ADP in the cytosol. Phosphoglycerate Kinase (EC 2.7.2.3), encoded by 904735.3.9_30.peg.
- Glyceraldehyde 3-phosphate + Nicotinamide adenine dinucleotide phosphate + hydrogenphosphate <=> 3-Phospho-D-glyceroyl phosphate + proton + Nicotinamide adenine dinucleotide phosphate - reduced in the cytosol. D-Glyceraldehyde-3-phosphate:NADP+ oxidoreductase(phosphorylating) (EC 1.2.1.13, 1.2.1.59), encoded by 904735.3.2349_12.peg.
- D-Glycerate 2-phosphate <=> 3-Phospho-D-glycerate in the cytosol. Phosphoglycerate Mutase (EC 5.4.2.1, 5.4.2.11, 5.4.2.12), encoded by 904735.3.2078_33.peg or 904735.3.7_34.peg.
- D-Fructose 1,6-bisphosphate + Water => D-Fructose 6-phosphate + hydrogenphosphate in the cytosol. Fructose-Bisphosphatase (EC 3.1.3.11), encoded by 904735.3.1596_9.peg.
- D-Glucose 6-phosphate <=> D-Fructose 6-phosphate in the cytosol. Glucose-6-Phosphate Isomerase (EC 5.3.1.9), encoded by 904735.3.2587_27.peg.
- D-Glucose 1-phosphate <=> D-Glucose 6-phosphate in the cytosol. Phosphoglucomutase (EC 5.4.2.2, 5.4.2.5, 5.4.2.8), no gene assigned.
- Water + Salicin 6-phosphate => 2-(Hydroxymethyl)phenol + beta-D-glucose 6-phosphate in the cytosol. Salicin 6 phosphate glucohydrolase (EC 3.2.1.86), encoded by SA21209_RS09395.
- Arbutin 6-phosphate + Water => D-Glucose 6-phosphate + Hydroquinone in the cytosol. Arbutin 6-phosphate glucohydrolase (EC 3.2.1.86), encoded by SA21209_RS09395.
- Arbutin 6-phosphate + Water => beta-D-glucose 6-phosphate + Hydroquinone in the cytosol. Arbutin 6-phosphate glucohydrolase (EC 3.2.1.86), encoded by SA21209_RS09395.
- Ethanol + Nicotinamide adenine dinucleotide <=> Acetaldehyde + proton + Nicotinamide adenine dinucleotide - reduced in the cytosol. alcohol dehydrogenase (ethanol) (EC 1.1.1.1, 1.1.1.71), encoded by SA21209_RS09970 or SA21209_RS10390.
- Acetaldehyde + Water + Nicotinamide adenine dinucleotide => Acetate + 2 proton + Nicotinamide adenine dinucleotide - reduced in the cytosol. Aldehyde Dehydrogenase (Acetaldehyde, NAD) (EC 1.2.1.3, 1.2.1.5), encoded by SA21209_RS15725 or SA21209_RS16370.
- Acetate + ATP + Coenzyme A => Acetyl-CoA + AMP + Diphosphate in the cytosol. Acetyl Coenzyme A Synthetase (EC 6.2.1.1), no gene assigned.
- S-Acetyldihydrolipoamide + Coenzyme A <=> Acetyl-CoA + dihydrolipoamide in the cytosol. pyruvate dehydrogenase (dihydrolipoamide) reversible (EC 2.3.1.12), encoded by SA21209_RS06280.
- dihydrolipoamide + Nicotinamide adenine dinucleotide => proton + lipoamide + Nicotinamide adenine dinucleotide - reduced in the cytosol. pyruvate dehydrogenase (dihydrolipoamide dehydrogenase) (EC 1.8.1.4), encoded by SA21209_RS06960 or SA21209_RS06275 or SA21209_RS05635.
- Acetaldehyde + Thiamine diphosphate <=> Hydroxy ethyl Thiamin diphosphate in the cytosol. Thiamin diphosphate carboxylase, encoded by SA21209_RS09785.
- D-Glyceraldehyde + Water + Nicotinamide adenine dinucleotide => D-glycerate + 2 proton + Nicotinamide adenine dinucleotide - reduced in the cytosol. aldehyde dehydrogenase D glyceraldehyde NAD, encoded by SA21209_RS15725 or SA21209_RS16370.
- 6-Phospho-beta-D-glucosyl-(1,4)-D-glucose + Water => D-Glucose 6-phosphate + D-glucose in the cytosol. 6-phospho-beta-glucosidase (EC 3.2.1.86), encoded by SA21209_RS09395.
- beta D-glucose <=> D-glucose in the cytosol. aldose 1-epimerase (glucose), reversible (EC 5.1.3.3), encoded by SA21209_RS18300.
- ATP + D-glucose => ADP + D-Glucose 6-phosphate + proton in the cytosol. Hexokinase (D-Glucose:ATP) (EC 2.7.1.1, 2.7.1.2), encoded by SA21209_RS07100.
- D-Glycerate 2-phosphate <=> Water + Phosphoenolpyruvate in the cytosol. Enolase (EC 4.2.1.11), encoded by 904735.3.6_3.peg.
- ADP + proton + Phosphoenolpyruvate => ATP + Pyruvate in the cytosol. Pyruvate Kinase (EC 2.7.1.40), encoded by 904735.3.47_36.peg.
- L-lactate + Nicotinamide adenine dinucleotide <=> proton + Nicotinamide adenine dinucleotide - reduced + Pyruvate in the cytosol. L-Lactate Dehydrogenase (EC 1.1.1.27), encoded by SA21209_RS09530 or SA21209_RS13705.
- ATP + D-Fructose 1-phosphate => ADP + D-Fructose 1,6-bisphosphate + proton in the cytosol. fructose-1-phosphate kinase (EC 2.7.1.56), encoded by SA21209_RS11260 and SA21209_RS10860.
- ATP + beta D-glucose => ADP + beta-D-glucose 6-phosphate + proton in the cytosol. ATPD-glucose 6-phosphotransferase (EC 2.7.1.1), encoded by SA21209_RS07100.
- ATP + D-Tagatose 6-phosphate => ADP + proton + D-Tagatose 1,6-biphosphate in the cytosol. Phosphofructokinase (EC 2.7.1.11), encoded by (SA21209_RS10860 and SA21209_RS11260) or SA21209_RS03830.